One subsystem of The Consensus Genome-Scale Metabolic Model of Yeast (hongzhonglu/digital_cell_course), a genome-scale metabolic model of Saccharomyces cerevisiae S288C: 6 reactions and 17 genes.

1. alpha 1,2-mannosyltransferase, EC 2.4.1.-
   beta-D-mannosyldiacetylchitobiosyldiphosphodolichol + GDP-alpha-D-mannose + H+ → alpha-D-mannosyl-beta-D-mannosyldiacetylchitobiosyldiphosphodolichol + GDP  (Golgi)
   Genes: KTR4 [YBR199W] or KTR3 [YBR205W] or KRE2 [YDR483W] or YUR1 [YJL139C] or KTR2 [YKR061W] or KTR5 [YNL029C] or KTR1 [YOR099W] or KTR6 [YPL053C]
   Evidence: PMID 14752117, 21623372, 8631921, 9020857
   Note: model.S(604,171) curated (PR #222)

2. dolichyl-phosphate D-mannosyltransferase, EC 2.4.1.83
   dolichyl phosphate [cytoplasm] + GDP-alpha-D-mannose [cytoplasm] → dolichyl D-mannosyl phosphate [endoplasmic reticulum] + GDP [cytoplasm] + H+ [cytoplasm]
   Genes: DPM1 [YPR183W]
   Note: model.S(601,318) curated (PR #222)

3. dolichyl-phosphate-mannose--protein mannosyltransferase, EC 2.4.1.109
   dolichyl D-mannosyl phosphate → dolichyl phosphate + mannan  (endoplasmic reticulum)
   Genes: (PMT2 [YAL023C] and PMT1 [YDL095W]) or PMT5 [YDL093W] or PMT4 [YJR143C] or PMT3 [YOR321W]
   Note: model.S(602,319) curated (PR #222)

4. dolichyl beta-D-glucosyl phosphate:D-Glc-alpha-(1->3)-D-Glc-alpha-(1->3)-D-Man-alpha-(1->2)-D-Man-alpha-(1->2)-D-Man-alpha-(1->3)-[D-Man-alpha-(1->2)-D-Man-alpha-(1->3)-[D-Man-alpha-(1->2)-D-Man-alpha-(1->6)]-D-Man-alpha-(1->6)]-D-Man-beta-(1->4)-D-GlcNAc-beta-(1->4)-D-GlcNAc-diphosphodolichol alpha-1,2-glucosyltransferase, EC 2.4.1.256
   H+ + Dolichyl beta-D-glucosyl phosphate + G10599 ⇌ dolichyl phosphate + G00008  (endoplasmic reticulum)
   Genes: DIE2 [YGR227W]
   Note: added after new annotation (PR #142) | model.S(602,3618) curated (PR #222)

5. dolichyl beta-D-glucosyl phosphate:D-Man-alpha-(1->2)-D-Man-alpha-(1->2)-D-Man-alpha-(1->3)-[D-Man-alpha-(1->2)-D-Man-alpha-(1->3)-[D-Man-alpha-(1->2)-D-Man-alpha-(1->6)]-D-Man-alpha-(1->6)]-D-Man-beta-(1->4)-D-GlcNAc-beta-(1->4)-D-GlcNAc-diphosphodolichol alpha-1,3-glucosyltransferase, EC 2.4.1.267
   H+ + Dolichyl beta-D-glucosyl phosphate + G00007 ⇌ dolichyl phosphate + G10598  (endoplasmic reticulum)
   Genes: ALG6 [YOR002W]
   Note: added after new annotation (PR #142) | model.S(602,3681) curated (PR #222)

6. Initiation-specific alpha-1,6-mannosyltransferase (EC 2.4.1.232) (Outer chain elongation protein 1)
   GDP-alpha-D-mannose + G10694 ⇌ H+ + GDP + G01813  (endoplasmic reticulum)
   Genes: OCH1 [YGL038C]
   Note: added after new annotation (PR #142)

Genes: KTR4, KTR3, KRE2, YUR1, KTR2, KTR5, KTR1, KTR6, DPM1, PMT2, PMT1, PMT5, PMT4, PMT3, OCH1, DIE2, ALG6

Subsystem: N-glycan biosynthesis